# De Novo Triacylglycerol Biosynthesis TG(a-25:0/20:0/17:0) (SMP0039002, PW039906)

Organism: Homo sapiens
Category: Metabolic

## Summary
A triglyceride (TG, triacylglycerol, TAG, or triacylglyceride) is an ester derived from glycerol and three fatty acids. Triglycerides are the main constituents of body fat in humans and other animals, as well as vegetable fat. They are also present in the blood to enable the bidirectional transference of adipose fat and blood glucose from the liver, and are a major component of human skin oils. (Wikipedia) De novo biosynthesis of triglycerides is also known as the phosphatidic acid pathway, and it is mainly associated with the liver and adipose tissue. All membrane-localized enzymes are coloured dark green in the image. First, dihydroxyacetone phosphate (or glycerone phosphate) from glycolysis is used by the cytosolic enzyme glycerol-3-phosphate dehydrogenase [NAD(+)] to synthesize sn-glycerol 3-phosphate. Second, the mitochondrial outer membrane enzyme glycerol-3-phosphate acyltransferase esterifies an acyl-group to the sn-1 position of sn-glycerol 3-phosphate to form 1-acyl-sn-glycerol 3-phosphate (lysophosphatidic acid or LPA). The next three steps are localized to the endoplasmic reticulum membrane. The enzyme 1-acyl-sn-glycerol-3-phosphate acyltransferase converts LPA into phosphatidic acid (1,2-diacyl-sn-glycerol 3-phosphate) by esterifying an acyl-group to the sn-2 position of the glycerol backbone. Next, magnesium-dependent phosphatidate phosphatase catalyzes the conversion of phosphatidic acid into diacylglycerol. Last, the enzyme diacylglycerol O-acyltransferase synthesizes triacylglycerol from diacylglycerol and a fatty acyl-CoA.

## Proteins
Glycerol-3-phosphate acyltransferase 1, mitochondrial (GPAM, Q9HCL2); Glycerol-3-phosphate dehydrogenase [NAD(+)], cytoplasmic (GPD1, P21695); 1-acyl-sn-glycerol-3-phosphate acyltransferase alpha (AGPAT1, Q99943); Diacylglycerol O-acyltransferase 1 (DGAT1, O75907); Phosphatidate phosphatase LPIN1 (LPIN1, Q14693)

## Metabolites
Anteisopentacosanoyl-CoA; Coenzyme A; DG(a-25:0/20:0/0:0); Dihydroxyacetone phosphate; Eicosanoyl-CoA; Glycerol 3-phosphate; Heptadecanoyl-CoA; Hydrogen Ion; LPA(a-25:0/0:0); NAD; NADH; PA(a-25:0/20:0); Phosphate; TG(a-25:0/20:0/17:0); Water

## Reactions
1. NADH + Dihydroxyacetone phosphate + Hydrogen Ion => NAD + Glycerol 3-phosphate; catalysed by Glycerol-3-phosphate dehydrogenase [NAD(+)], cytoplasmic (GPD1)
2. Anteisopentacosanoyl-CoA + Glycerol 3-phosphate => Coenzyme A + LPA(a-25:0/0:0); catalysed by Glycerol-3-phosphate acyltransferase 1, mitochondrial (GPAM)
3. Eicosanoyl-CoA + LPA(a-25:0/0:0) => Coenzyme A + PA(a-25:0/20:0); catalysed by 1-acyl-sn-glycerol-3-phosphate acyltransferase alpha (AGPAT1)
4. Water + PA(a-25:0/20:0) => DG(a-25:0/20:0/0:0) + Phosphate; catalysed by Phosphatidate phosphatase LPIN1 (LPIN1)
5. Heptadecanoyl-CoA + DG(a-25:0/20:0/0:0) => Coenzyme A + TG(a-25:0/20:0/17:0); catalysed by Diacylglycerol O-acyltransferase 1 (DGAT1)

## Linked pathways
Glycolysis via Dihydroxyacetone phosphate

## References
PMID 18238778, PMID 21873652, PMID 16214399, PMID 8944226, PMID 24549054, PMID 7772607, PMID 14702039, PMID 17974005